beta-Alanine metabolism in Clostridiales bacterium
Subsystem of . (ModelSEED/MicrobiomeNotebooks), a genome-scale metabolic model of Clostridiales bacterium. It holds 3 reactions and 1 gene.
The model file names no subsystems; reactions are grouped by the subsystem or pathway that their identifiers have in BiGG, VMH, KEGG or MetaCyc, so a group may be only a fragment of its pathway.

1. L-aspartate 1-carboxy-lyase (beta-alanine-forming) (rxn00346_c0), EC 4.1.1.11, 4.1.1.15
   L-Aspartate + H+ → CO2 + beta-Alanine  (cytosol)

2. 3-aminopropanal:NAD+ oxidoreductase (rxn00653_c0), EC 1.2.1.-, 1.2.1.19, 1.2.1.3
   NADH + 2 H+ + beta-Alanine ⇌ H2O + NAD + 3-Aminopropanal  (cytosol)
   Genes: JCPJNN_09135

3. (R)-Pantoate:beta-alanine ligase (AMP-forming) (rxn01791_c0), EC 6.3.2.1
   ATP + beta-Alanine + Pantoate → PPi + AMP + 2 H+ + PAN  (cytosol)